AGORA2 Acinetobacter baumannii TYTH 1: Vitamin B12 metabolism
Organism: Acinetobacter baumannii TYTH 1
13 reactions and 8 genes.

- ATP + Cobinamide + H+ ⇌ Adenosyl cobinamide + triphosphate(5-) in the cytosol. Cobinamide adenyltransferase (EC 2.5.1.17), no gene assigned.
- Adenosyl cobinamide + ATP → Adenosyl cobinamide phosphate + ADP + H+ in the cytosol. Adenosyl cobinamide kinase (EC 2.7.1.156), encoded by M3Q_RS10325.
- Adenosyl cobinamide phosphate + GTP + H+ → Adenosine-GDP-cobinamide + Diphosphate in the cytosol. Adenosyl cobinamide phosphate guanyltransferase (EC 2.7.1.156), encoded by 1100841.3.2062_35.peg.
- Adenosine-GDP-cobinamide + N1-(alpha-D-ribosyl)-5,6-dimethylbenzimidazole → Adenosylcobalamin + GMP + H+ in the cytosol. Adenosylcobalamin 5-phosphate synthase (EC 3.1.3.73), encoded by 1100841.3.2066_37.peg.
- Adenosyl cobinamide + GTP → Adenosyl cobinamide phosphate + GDP + H+ in the cytosol. Adenosyl cobinamide kinase (GTP) (EC 2.7.1.156), encoded by M3Q_RS10325.
- 2 S-Adenosyl-L-methionine + Coproporphyrinogen III → 2 CO2 + 2 5-Deoxyadenosine + 2 L-methionine + Protoporphyrinogen IX in the cytosol. Oxygen Independent coproporphyrinogen-III oxidase (EC 1.3.99.22), no gene assigned.
- 3 Fumarate + Protoporphyrinogen IX → Protoporphyrin + 3 Succinate in the cytosol. protoporphyrinogen oxidase (anaerobic) (EC 1.3.3.4), no gene assigned.
- ATP + Cob(I)yrinate a,c diamide + H+ → Adenosyl cobyrinate diamide + triphosphate(5-) in the cytosol. cob(I)yrinic acid a,c-diamide adenosyltransferase (EC 2.5.1.17), encoded by 1100841.3.3406_30.peg.
- N1-(5-Phospho-alpha-D-ribosyl)-5,6-dimethylbenzimidazole + H2O → phosphate + N1-(alpha-D-ribosyl)-5,6-dimethylbenzimidazole in the cytosol. alpha-ribazole 5-phosphate phosphatase (EC 3.1.3.-), encoded by M3Q_RS10335 or M3Q_RS11610.
- S-Adenosyl-L-methionine + Uroporphyrinogen III ⇌ S-Adenosyl-L-homocysteine + H+ + Precorrin 1 in the cytosol. S adenosyl L methionine uroporphyrinogen III C methyltransferase, encoded by M3Q_RS16200.
- S-Adenosyl-L-methionine + Precorrin 1 ⇌ S-Adenosyl-L-homocysteine + dihydrosirohydrochlorin in the cytosol. S adenosyl L methionine precorrin 1 C methyltransferase, encoded by M3Q_RS16200.
- dihydrosirohydrochlorin + NAD+ → H+ + NADH + sirohydrochlorin in the cytosol. sirohydrochlorin dehydrogenase (NAD) (EC 1.3.1.76, 2.1.1.107), encoded by 1100841.3.3245_1_2.peg or 1100841.3.3245_1_2.peg.
- Fe2+ + sirohydrochlorin → 3 H+ + Siroheme in the cytosol. sirohydrochlorin ferrochelatase (EC 2.1.1.107, 1.3.1.76, 4.99.1.4), encoded by M3Q_RS16200.